One subsystem of AGORA2 Campylobacter ureolyticus RIGS 9880, a genome-scale metabolic model of Campylobacter ureolyticus RIGS 9880, version 2.01: 3 reactions and 4 genes.

1. adenosylmethionine-8-amino-7-oxononanoate transaminase, EC 2.6.1.62
   8-Amino-7-oxononanoate + S-Adenosyl-L-methionine <=> S-Adenosyl-4-methylthio-2-oxobutanoate + 7,8-Diaminononanoate  (cytosol)
   Genes: CUREO_RS01845

2. biotin-carboxyl-carrier-protein:carbon-dioxide ligase (ADP-forming)
   Holocarboxylase (biotin covalent bound to Lys residue of apoC) + ATP + Bicarbonate => ADP + Carboxybiotin-carboxyl-carrier protein + H+ + phosphate  (cytosol)
   Genes: unknown gene and CUREO_RS01135 and unknown gene and CUREO_RS01140

3. Biotin synthase, EC 2.8.1.6
   S-Adenosyl-L-methionine + Dethiobiotin + Sulfur => Biotin + 5-Deoxyadenosine + H+ + L-methionine  (cytosol)
   Genes: CUREO_RS06535

Subsystem: Biotin metabolism